GCA_025148125.1 (dienerlab/2026_strain_course): pyruvate fermentation to hexanol (engineered)
Organism: an organism or community that the file does not name
4 reactions and 1 gene.

1. Butanoyl-CoA:(acceptor) 2,3-oxidoreductase, EC 1.3.1.44
   H+ + NADH + Crotonyl-CoA -> NAD + Butyryl-CoA  (cytosol)
   Genes: CP102267_1_1227

2. pyruvate ferredoxin oxidoreductase, EC 1.2.7.1
   H+ + CO2 + Acetyl-CoA + 2 Reducedferredoxin <-> Pyruvate + CoA + 2 Oxidizedferredoxin  (cytosol)

3. trans-2-hexenoyl-CoA  reductase (NAD+), EC 1.3.1.44
   H+ + NADH + (2E)-Hexenoyl-CoA -> NAD + Hexanoyl-CoA  (cytosol)
   Genes: CP102267_1_1227

4. trans-2-enoyl-CoA reductase (NAD+), EC 1.3.1.44
   H+ + NADH + 4-methylpent-2-enoyl-CoA -> NAD + 4-methylpentanoyl-CoA  (cytosol)
   Genes: CP102267_1_1227